One subsystem of Genome-scale metabolic model for hepatocytes, iHepatocytes2322 (SysBioChalmers/EnzymeConstrained_humanModels), a genome-scale metabolic model of Homo sapiens: 66 reactions and 57 genes.

reaction | equation | compartment | EC | gene rule | PMID
HMR_2068 | 2-hydroxyestrone-1-S-glutathione_C28H37N3O9S <=> estrone-2,3-quinone_C18H20O3 + GSH_C10H17N3O6S | cytosol | 2.5.1.18 | (MGST1) or (GSTO2) or (GSTP1) or (MGST2) or (GSTZ1) or (GSTM1) or (GSTM5) or (GSTO1) or (HPGDS) or (GSTM4) or (GSTA3) or (GSTA5) or (GSTK1) or (GSTM2) or (GSTA1) or (GSTA2) | -
HMR_2072 | 2-hydroxyestrone-4-S-glutathione_C28H37N3O9S <=> estrone-2,3-quinone_C18H20O3 + GSH_C10H17N3O6S | cytosol | 2.5.1.18 | (MGST1) or (GSTO2) or (GSTP1) or (MGST2) or (GSTZ1) or (GSTM1) or (GSTM5) or (GSTO1) or (HPGDS) or (GSTM4) or (GSTA3) or (GSTA5) or (GSTK1) or (GSTM2) or (GSTA1) or (GSTA2) | -
HMR_2083 | 4-hydroxyestrone-2-S-glutathione_C28H37N3O9S <=> estrone-3,4-quinone_C18H20O3 + GSH_C10H17N3O6S | cytosol | 2.5.1.18 | (MGST1) or (GSTO2) or (GSTP1) or (MGST2) or (GSTZ1) or (GSTM1) or (GSTM5) or (GSTO1) or (HPGDS) or (GSTM4) or (GSTA3) or (GSTA5) or (GSTK1) or (GSTM2) or (GSTA1) or (GSTA2) | -
HMR_2095 | 17beta-estradiol-3,4-quinone_C18H22O3 + GSH_C10H17N3O6S <=> 4-hydroxy-17beta-estradiol-2-S-glutathione_C28H39N3O9S | cytosol | 2.5.1.18 | (MGST1) or (GSTO2) or (GSTP1) or (MGST2) or (GSTZ1) or (GSTM1) or (GSTM5) or (GSTO1) or (HPGDS) or (GSTM4) or (GSTA3) or (GSTA5) or (GSTK1) or (GSTM2) or (GSTA1) or (GSTA2) | -
HMR_2106 | 17beta-estradiol-2,3-quinone_C18H22O3 + GSH_C10H17N3O6S <=> 2-hydroxy-17beta-estradiol-4-S-glutathione_C28H39N3O9S | cytosol | 2.5.1.18 | (MGST1) or (GSTO2) or (GSTP1) or (MGST2) or (GSTZ1) or (GSTM1) or (GSTM5) or (GSTO1) or (HPGDS) or (GSTM4) or (GSTA3) or (GSTA5) or (GSTK1) or (GSTM2) or (GSTA1) or (GSTA2) | -
HMR_2110 | 17beta-estradiol-2,3-quinone_C18H22O3 + GSH_C10H17N3O6S <=> 2-hydroxy-17beta-estradiol-1-S-glutathione_C28H39N3O9S | cytosol | 2.5.1.18 | (MGST1) or (GSTO2) or (GSTP1) or (MGST2) or (GSTZ1) or (GSTM1) or (GSTM5) or (GSTO1) or (HPGDS) or (GSTM4) or (GSTA3) or (GSTA5) or (GSTK1) or (GSTM2) or (GSTA1) or (GSTA2) | -
HMR_2069 | 2-hydroxyestrone-1-S-glutathione_C28H37N3O9S <=> estrone-2,3-quinone_C18H20O3 + GSH_C10H17N3O6S | mitochondrion | 2.5.1.18 | (MGST1) or (GSTO2) or (GSTP1) or (MGST2) or (GSTZ1) or (GSTM1) or (GSTM5) or (GSTO1) or (HPGDS) or (GSTM4) or (GSTA3) or (GSTA5) or (GSTK1) or (GSTM2) or (GSTA1) or (GSTA2) | -
HMR_2073 | 2-hydroxyestrone-4-S-glutathione_C28H37N3O9S <=> estrone-2,3-quinone_C18H20O3 + GSH_C10H17N3O6S | mitochondrion | 2.5.1.18 | (MGST1) or (GSTO2) or (GSTP1) or (MGST2) or (GSTZ1) or (GSTM1) or (GSTM5) or (GSTO1) or (HPGDS) or (GSTM4) or (GSTA3) or (GSTA5) or (GSTK1) or (GSTM2) or (GSTA1) or (GSTA2) | -
HMR_2084 | 4-hydroxyestrone-2-S-glutathione_C28H37N3O9S <=> estrone-3,4-quinone_C18H20O3 + GSH_C10H17N3O6S | mitochondrion | 2.5.1.18 | (MGST1) or (GSTO2) or (GSTP1) or (MGST2) or (GSTZ1) or (GSTM1) or (GSTM5) or (GSTO1) or (HPGDS) or (GSTM4) or (GSTA3) or (GSTA5) or (GSTK1) or (GSTM2) or (GSTA1) or (GSTA2) | -
HMR_2096 | 17beta-estradiol-3,4-quinone_C18H22O3 + GSH_C10H17N3O6S <=> 4-hydroxy-17beta-estradiol-2-S-glutathione_C28H39N3O9S | mitochondrion | 2.5.1.18 | (MGST1) or (GSTO2) or (GSTP1) or (MGST2) or (GSTZ1) or (GSTM1) or (GSTM5) or (GSTO1) or (HPGDS) or (GSTM4) or (GSTA3) or (GSTA5) or (GSTK1) or (GSTM2) or (GSTA1) or (GSTA2) | -
HMR_2107 | 17beta-estradiol-2,3-quinone_C18H22O3 + GSH_C10H17N3O6S <=> 2-hydroxy-17beta-estradiol-4-S-glutathione_C28H39N3O9S | mitochondrion | 2.5.1.18 | (MGST1) or (GSTO2) or (GSTP1) or (MGST2) or (GSTZ1) or (GSTM1) or (GSTM5) or (GSTO1) or (HPGDS) or (GSTM4) or (GSTA3) or (GSTA5) or (GSTK1) or (GSTM2) or (GSTA1) or (GSTA2) | -
HMR_2111 | 17beta-estradiol-2,3-quinone_C18H22O3 + GSH_C10H17N3O6S <=> 2-hydroxy-17beta-estradiol-1-S-glutathione_C28H39N3O9S | mitochondrion | 2.5.1.18 | (MGST1) or (GSTO2) or (GSTP1) or (MGST2) or (GSTZ1) or (GSTM1) or (GSTM5) or (GSTO1) or (HPGDS) or (GSTM4) or (GSTA3) or (GSTA5) or (GSTK1) or (GSTM2) or (GSTA1) or (GSTA2) | -
HMR_2070 | 2-hydroxyestrone-1-S-glutathione_C28H37N3O9S <=> estrone-2,3-quinone_C18H20O3 + GSH_C10H17N3O6S | endoplasmic reticulum | 2.5.1.18 | (MGST1) or (GSTO2) or (GSTP1) or (MGST2) or (GSTZ1) or (GSTM1) or (GSTM5) or (GSTO1) or (HPGDS) or (GSTM4) or (GSTA3) or (GSTA5) or (GSTK1) or (GSTM2) or (GSTA1) or (GSTA2) | -
HMR_2074 | 2-hydroxyestrone-4-S-glutathione_C28H37N3O9S <=> estrone-2,3-quinone_C18H20O3 + GSH_C10H17N3O6S | endoplasmic reticulum | 2.5.1.18 | (MGST1) or (GSTO2) or (GSTP1) or (MGST2) or (GSTZ1) or (GSTM1) or (GSTM5) or (GSTO1) or (HPGDS) or (GSTM4) or (GSTA3) or (GSTA5) or (GSTK1) or (GSTM2) or (GSTA1) or (GSTA2) | -
HMR_2085 | 4-hydroxyestrone-2-S-glutathione_C28H37N3O9S <=> estrone-3,4-quinone_C18H20O3 + GSH_C10H17N3O6S | endoplasmic reticulum | 2.5.1.18 | (MGST1) or (GSTO2) or (GSTP1) or (MGST2) or (GSTZ1) or (GSTM1) or (GSTM5) or (GSTO1) or (HPGDS) or (GSTM4) or (GSTA3) or (GSTA5) or (GSTK1) or (GSTM2) or (GSTA1) or (GSTA2) | -
HMR_2097 | 17beta-estradiol-3,4-quinone_C18H22O3 + GSH_C10H17N3O6S <=> 4-hydroxy-17beta-estradiol-2-S-glutathione_C28H39N3O9S | endoplasmic reticulum | 2.5.1.18 | (MGST1) or (GSTO2) or (GSTP1) or (MGST2) or (GSTZ1) or (GSTM1) or (GSTM5) or (GSTO1) or (HPGDS) or (GSTM4) or (GSTA3) or (GSTA5) or (GSTK1) or (GSTM2) or (GSTA1) or (GSTA2) | -
HMR_2108 | 17beta-estradiol-2,3-quinone_C18H22O3 + GSH_C10H17N3O6S <=> 2-hydroxy-17beta-estradiol-4-S-glutathione_C28H39N3O9S | endoplasmic reticulum | 2.5.1.18 | (MGST1) or (GSTO2) or (GSTP1) or (MGST2) or (GSTZ1) or (GSTM1) or (GSTM5) or (GSTO1) or (HPGDS) or (GSTM4) or (GSTA3) or (GSTA5) or (GSTK1) or (GSTM2) or (GSTA1) or (GSTA2) | -
HMR_2112 | 17beta-estradiol-2,3-quinone_C18H22O3 + GSH_C10H17N3O6S <=> 2-hydroxy-17beta-estradiol-1-S-glutathione_C28H39N3O9S | endoplasmic reticulum | 2.5.1.18 | (MGST1) or (GSTO2) or (GSTP1) or (MGST2) or (GSTZ1) or (GSTM1) or (GSTM5) or (GSTO1) or (HPGDS) or (GSTM4) or (GSTA3) or (GSTA5) or (GSTK1) or (GSTM2) or (GSTA1) or (GSTA2) | -
HMR_2071 | 2-hydroxyestrone-1-S-glutathione_C28H37N3O9S <=> estrone-2,3-quinone_C18H20O3 + GSH_C10H17N3O6S | compartment C_p | 2.5.1.18 | (MGST1) or (GSTO2) or (GSTP1) or (MGST2) or (GSTZ1) or (GSTM1) or (GSTM5) or (GSTO1) or (HPGDS) or (GSTM4) or (GSTA3) or (GSTA5) or (GSTK1) or (GSTM2) or (GSTA1) or (GSTA2) | -
HMR_2075 | 2-hydroxyestrone-4-S-glutathione_C28H37N3O9S <=> estrone-2,3-quinone_C18H20O3 + GSH_C10H17N3O6S | compartment C_p | 2.5.1.18 | (MGST1) or (GSTO2) or (GSTP1) or (MGST2) or (GSTZ1) or (GSTM1) or (GSTM5) or (GSTO1) or (HPGDS) or (GSTM4) or (GSTA3) or (GSTA5) or (GSTK1) or (GSTM2) or (GSTA1) or (GSTA2) | -
HMR_2086 | 4-hydroxyestrone-2-S-glutathione_C28H37N3O9S <=> estrone-3,4-quinone_C18H20O3 + GSH_C10H17N3O6S | compartment C_p | 2.5.1.18 | (MGST1) or (GSTO2) or (GSTP1) or (MGST2) or (GSTZ1) or (GSTM1) or (GSTM5) or (GSTO1) or (HPGDS) or (GSTM4) or (GSTA3) or (GSTA5) or (GSTK1) or (GSTM2) or (GSTA1) or (GSTA2) | -
HMR_2098 | 17beta-estradiol-3,4-quinone_C18H22O3 + GSH_C10H17N3O6S <=> 4-hydroxy-17beta-estradiol-2-S-glutathione_C28H39N3O9S | compartment C_p | 2.5.1.18 | (MGST1) or (GSTO2) or (GSTP1) or (MGST2) or (GSTZ1) or (GSTM1) or (GSTM5) or (GSTO1) or (HPGDS) or (GSTM4) or (GSTA3) or (GSTA5) or (GSTK1) or (GSTM2) or (GSTA1) or (GSTA2) | -
HMR_2109 | 17beta-estradiol-2,3-quinone_C18H22O3 + GSH_C10H17N3O6S <=> 2-hydroxy-17beta-estradiol-4-S-glutathione_C28H39N3O9S | compartment C_p | 2.5.1.18 | (MGST1) or (GSTO2) or (GSTP1) or (MGST2) or (GSTZ1) or (GSTM1) or (GSTM5) or (GSTO1) or (HPGDS) or (GSTM4) or (GSTA3) or (GSTA5) or (GSTK1) or (GSTM2) or (GSTA1) or (GSTA2) | -
HMR_2113 | 17beta-estradiol-2,3-quinone_C18H22O3 + GSH_C10H17N3O6S <=> 2-hydroxy-17beta-estradiol-1-S-glutathione_C28H39N3O9S | compartment C_p | 2.5.1.18 | (MGST1) or (GSTO2) or (GSTP1) or (MGST2) or (GSTZ1) or (GSTM1) or (GSTM5) or (GSTO1) or (HPGDS) or (GSTM4) or (GSTA3) or (GSTA5) or (GSTK1) or (GSTM2) or (GSTA1) or (GSTA2) | -
HMR_2091 | 17beta-estradiol-3,4-semiquinone_C18H22O3 + O2_O2 => 17beta-estradiol-3,4-quinone_C18H22O3 + O2-_O2 | cytosol | - | - | -
HMR_2102 | 17beta-estradiol-2,3-semiquinone_C18H22O3 + O2_O2 => 17beta-estradiol-2,3-quinone_C18H22O3 + O2-_O2 | cytosol | - | - | -
Unspecific Monooxygenase | 2 H+_H + O2_O2 + testosterone_C19H28O2 => 19-hydroxytestosterone_C19H28O3 + H2O_H2O | cytosol | 1.14.14.1 | (CYP3A43) or (CYP2D6) or (CYP3A5) or (CYP2C18) or (CYP2E1) or (CYP19A1) or (CYP1B1) or (CYP2C9) or (CYP2C8) or (CYP1A1) or (CYP1A2) or (CYP3A4) or (CYP3A7) or (CYP2C19) or (CYP4F11) or (CYP4Z1) or (CYP4F12) or (CYP2B6) or (CYP2F1) or (CYP2A13) or (CYP2A7) or (CYP2A6) | -
HMR_2030 | 19-hydroxytestosterone_C19H28O3 + 2 H+_H + O2_O2 => 19-oxo-testosterone_C19H26O3 + 2 H2O_H2O | cytosol | 1.14.14.1 | (CYP3A43) or (CYP2D6) or (CYP3A5) or (CYP2C18) or (CYP2E1) or (CYP19A1) or (CYP1B1) or (CYP2C9) or (CYP2C8) or (CYP1A1) or (CYP1A2) or (CYP3A4) or (CYP3A7) or (CYP2C19) or (CYP4F11) or (CYP4Z1) or (CYP4F12) or (CYP2B6) or (CYP2F1) or (CYP2A13) or (CYP2A7) or (CYP2A6) | -
HMR_2031 | 19-oxo-testosterone_C19H26O3 + 2 H+_H + O2_O2 => estradiol-17beta_C18H24O2 + formate_CH2O2 + H2O_H2O | cytosol | 1.14.14.1 | (CYP3A43) or (CYP2D6) or (CYP3A5) or (CYP2C18) or (CYP2E1) or (CYP19A1) or (CYP1B1) or (CYP2C9) or (CYP2C8) or (CYP1A1) or (CYP1A2) or (CYP3A4) or (CYP3A7) or (CYP2C19) or (CYP4F11) or (CYP4Z1) or (CYP4F12) or (CYP2B6) or (CYP2F1) or (CYP2A13) or (CYP2A7) or (CYP2A6) | -
HMR_2042 | estradiol-17beta_C18H24O2 + H+_H + NADPH_C21H30N7O17P3 + O2_O2 => 2-hydroxyestradiol-17beta_C18H24O3 + H2O_H2O + NADP+_C21H29N7O17P3 | cytosol | 1.14.14.1 | (CYP3A43) or (CYP2D6) or (CYP3A5) or (CYP2C18) or (CYP2E1) or (CYP19A1) or (CYP1B1) or (CYP2C9) or (CYP2C8) or (CYP1A1) or (CYP1A2) or (CYP3A4) or (CYP3A7) or (CYP2C19) or (CYP4F11) or (CYP4Z1) or (CYP4F12) or (CYP2B6) or (CYP2F1) or (CYP2A13) or (CYP2A7) or (CYP2A6) | -
HMR_2044 | 2-hydroxy-3-methoxy-17beta-estradiol_C19H26O3 + SAH_C14H20N6O5S <=> 2-hydroxyestradiol-17beta_C18H24O3 + SAM_C15H22N6O5S | cytosol | 2.1.1.6 | (COMT) or (LRRC51) | -
HMR_2045 | 2-hydroxyestradiol-17beta_C18H24O3 + SAM_C15H22N6O5S <=> 2-methoxyestradiol-17beta_C19H26O3 + SAH_C14H20N6O5S | cytosol | 2.1.1.6 | (COMT) or (LRRC51) | -
HMR_2048 | 4-hydroxy-17beta-estradiol_C18H24O3 + SAM_C15H22N6O5S <=> 4-methoxy-17beta-estradiol_C19H26O3 + SAH_C14H20N6O5S | cytosol | 2.1.1.6 | (COMT) or (LRRC51) | -
HMR_2052 | 4-hydroxyestrone_C18H22O3 + SAM_C15H22N6O5S <=> 4-methoxyestrone_C19H24O3 + SAH_C14H20N6O5S | cytosol | 2.1.1.6 | (COMT) or (LRRC51) | -
HMR_2058 | 2-hydroxyestrone_C18H22O3 + SAM_C15H22N6O5S <=> 2-methoxyestrone_C19H24O3 + SAH_C14H20N6O5S | cytosol | 2.1.1.6 | (COMT) or (LRRC51) | -
HMR_2060 | 2-hydroxy-3-methoxyestrone_C19H24O3 + SAH_C14H20N6O5S <=> 2-hydroxyestrone_C18H22O3 + SAM_C15H22N6O5S | cytosol | 2.1.1.6 | (COMT) or (LRRC51) | -
HMR_2061 | 2-hydroxyestrone_C18H22O3 + H2O2_H2O2 <=> estrone-2,3-semiquinone_C18H20O3 + 2 H+_H + H2O_H2O | cytosol | 1.11.1.7, 1.11.1.8, 1.11.2.2 | (MPO) or (TPO) or (PRDX6) or (EPX) or (LPO) | -
HMR_2064 | estrone-2,3-semiquinone_C18H20O3 + O2_O2 => estrone-2,3-quinone_C18H20O3 + O2-_O2 | cytosol | - | - | -
HMR_2032 | 4-androstene-3,17-dione_C19H26O2 + 2 H+_H + O2_O2 => 19-hydroxyandrostenedione_C19H26O3 + H2O_H2O | cytosol | 1.14.14.1 | (CYP3A43) or (CYP2D6) or (CYP3A5) or (CYP2C18) or (CYP2E1) or (CYP19A1) or (CYP1B1) or (CYP2C9) or (CYP2C8) or (CYP1A1) or (CYP1A2) or (CYP3A4) or (CYP3A7) or (CYP2C19) or (CYP4F11) or (CYP4Z1) or (CYP4F12) or (CYP2B6) or (CYP2F1) or (CYP2A13) or (CYP2A7) or (CYP2A6) | -
HMR_2033 | 19-hydroxyandrostenedione_C19H26O3 + 2 H+_H + O2_O2 => 19-oxoandrostenedione_C19H24O3 + 2 H2O_H2O | cytosol | 1.14.14.1 | (CYP3A43) or (CYP2D6) or (CYP3A5) or (CYP2C18) or (CYP2E1) or (CYP19A1) or (CYP1B1) or (CYP2C9) or (CYP2C8) or (CYP1A1) or (CYP1A2) or (CYP3A4) or (CYP3A7) or (CYP2C19) or (CYP4F11) or (CYP4Z1) or (CYP4F12) or (CYP2B6) or (CYP2F1) or (CYP2A13) or (CYP2A7) or (CYP2A6) | -
HMR_2034 | 19-oxoandrostenedione_C19H24O3 + 2 H+_H + O2_O2 => estrone_C18H22O2 + formate_CH2O2 + H2O_H2O | cytosol | 1.14.14.1 | (CYP3A43) or (CYP2D6) or (CYP3A5) or (CYP2C18) or (CYP2E1) or (CYP19A1) or (CYP1B1) or (CYP2C9) or (CYP2C8) or (CYP1A1) or (CYP1A2) or (CYP3A4) or (CYP3A7) or (CYP2C19) or (CYP4F11) or (CYP4Z1) or (CYP4F12) or (CYP2B6) or (CYP2F1) or (CYP2A13) or (CYP2A7) or (CYP2A6) | -
HMR_2036 | estrone_C18H22O2 + H+_H + NADPH_C21H30N7O17P3 => estradiol-17beta_C18H24O2 + NADP+_C21H29N7O17P3 | cytosol | 1.1.1.62 | (HSD17B6) or (HSD17B2) or (ENSG00000099251) or (HSD17B1) or (ENSG00000112474) or (HSD17B7) or (HSD17B12) or (HSD17B11) or (HSD17B8) | -
HMR_2046 | estradiol-17beta_C18H24O2 + H+_H + NADPH_C21H30N7O17P3 + O2_O2 => 4-hydroxy-17beta-estradiol_C18H24O3 + H2O_H2O + NADP+_C21H29N7O17P3 | cytosol | 1.14.13.67 | CYP3A4 | -
Peroxidase | 17beta-estradiol-3,4-semiquinone_C18H22O3 + 2 H2O_H2O <=> 4-hydroxy-17beta-estradiol_C18H24O3 + H2O2_H2O2 | cytosol | 1.11.1.7, 1.11.1.8, 1.11.2.2 | (MPO) or (TPO) or (PRDX6) or (EPX) or (LPO) | -
HMR_2076 | 4-hydroxyestrone_C18H22O3 + H2O2_H2O2 <=> estrone-3,4-semiquinone_C18H20O3 + 2 H+_H + H2O_H2O | cytosol | 1.11.1.7, 1.11.1.8, 1.11.2.2 | (MPO) or (TPO) or (PRDX6) or (EPX) or (LPO) | -
HMR_2079 | estrone-3,4-semiquinone_C18H20O3 + O2_O2 => estrone-3,4-quinone_C18H20O3 + O2-_O2 | cytosol | - | - | -
HMR_2049 | estrone_C18H22O2 + H+_H + NADPH_C21H30N7O17P3 + O2_O2 => 4-hydroxyestrone_C18H22O3 + H2O_H2O + NADP+_C21H29N7O17P3 | cytosol | 1.14.13.67 | CYP3A4 | -
HMR_2038 | estrone 3-sulfate_C18H22O5S + H2O_H2O => estrone_C18H22O2 + sulfate_H2SO4 | cytosol | 3.1.6.1, 3.1.6.2 | (ARSD) or (STS) | -
HMR_2037 | estrone_C18H22O2 + PAPS_C10H15N5O13P2S => estrone 3-sulfate_C18H22O5S + PAP_C10H15N5O10P2 | cytosol | 2.8.2.4 | SULT1E1 | -
HMR_2053 | estrone_C18H22O2 + H+_H + NADPH_C21H30N7O17P3 + O2_O2 => 16alpha-hydroxyestrone_C18H22O3 + H2O_H2O + NADP+_C21H29N7O17P3 | cytosol | 1.14.14.1 | (CYP3A43) or (CYP2D6) or (CYP3A5) or (CYP2C18) or (CYP2E1) or (CYP19A1) or (CYP1B1) or (CYP2C9) or (CYP2C8) or (CYP1A1) or (CYP1A2) or (CYP3A4) or (CYP3A7) or (CYP2C19) or (CYP4F11) or (CYP4Z1) or (CYP4F12) or (CYP2B6) or (CYP2F1) or (CYP2A13) or (CYP2A7) or (CYP2A6) | -
HMR_2099 | 17beta-estradiol-2,3-semiquinone_C18H22O3 + 2 H+_H + H2O_H2O <=> 2-hydroxyestradiol-17beta_C18H24O3 + H2O2_H2O2 | cytosol | 1.11.1.7, 1.11.1.8, 1.11.2.2 | (MPO) or (TPO) or (PRDX6) or (EPX) or (LPO) | -
HMR_2055 | estrone_C18H22O2 + H+_H + NADPH_C21H30N7O17P3 + O2_O2 => 2-hydroxyestrone_C18H22O3 + H2O_H2O + NADP+_C21H29N7O17P3 | cytosol | 1.14.13.67 | CYP3A4 | -
HMR_2043 | estradiol-17beta_C18H24O2 + H+_H + NADPH_C21H30N7O17P3 + O2_O2 => 2-hydroxyestradiol-17beta_C18H24O3 + H2O_H2O + NADP+_C21H29N7O17P3 | endoplasmic reticulum | 1.14.14.1 | (CYP3A43) or (CYP2D6) or (CYP3A5) or (CYP2C18) or (CYP2E1) or (CYP19A1) or (CYP1B1) or (CYP2C9) or (CYP2C8) or (CYP1A1) or (CYP1A2) or (CYP3A4) or (CYP3A7) or (CYP2C19) or (CYP4F11) or (CYP4Z1) or (CYP4F12) or (CYP2B6) or (CYP2F1) or (CYP2A13) or (CYP2A7) or (CYP2A6) | -
HMR_2063 | 2-hydroxyestrone_C18H22O3 + H2O2_H2O2 <=> estrone-2,3-semiquinone_C18H20O3 + 2 H+_H + H2O_H2O | endoplasmic reticulum | 1.11.1.7, 1.11.1.8, 1.11.2.2 | (MPO) or (TPO) or (PRDX6) or (EPX) or (LPO) | -
HMR_2047 | estradiol-17beta_C18H24O2 + H+_H + NADPH_C21H30N7O17P3 + O2_O2 => 4-hydroxy-17beta-estradiol_C18H24O3 + H2O_H2O + NADP+_C21H29N7O17P3 | endoplasmic reticulum | 1.14.13.67 | CYP3A4 | -
HMR_2078 | 4-hydroxyestrone_C18H22O3 + H2O2_H2O2 <=> estrone-3,4-semiquinone_C18H20O3 + 2 H+_H + H2O_H2O | endoplasmic reticulum | 1.11.1.7, 1.11.1.8, 1.11.2.2 | (MPO) or (TPO) or (PRDX6) or (EPX) or (LPO) | -
HMR_2051 | estrone_C18H22O2 + H+_H + NADPH_C21H30N7O17P3 + O2_O2 => 4-hydroxyestrone_C18H22O3 + H2O_H2O + NADP+_C21H29N7O17P3 | endoplasmic reticulum | 1.14.13.67 | CYP3A4 | -
HMR_2054 | estrone_C18H22O2 + H+_H + NADPH_C21H30N7O17P3 + O2_O2 => 16alpha-hydroxyestrone_C18H22O3 + H2O_H2O + NADP+_C21H29N7O17P3 | endoplasmic reticulum | 1.14.14.1 | (CYP3A43) or (CYP2D6) or (CYP3A5) or (CYP2C18) or (CYP2E1) or (CYP19A1) or (CYP1B1) or (CYP2C9) or (CYP2C8) or (CYP1A1) or (CYP1A2) or (CYP3A4) or (CYP3A7) or (CYP2C19) or (CYP4F11) or (CYP4Z1) or (CYP4F12) or (CYP2B6) or (CYP2F1) or (CYP2A13) or (CYP2A7) or (CYP2A6) | -
HMR_2057 | estrone_C18H22O2 + H+_H + NADPH_C21H30N7O17P3 + O2_O2 => 2-hydroxyestrone_C18H22O3 + H2O_H2O + NADP+_C21H29N7O17P3 | endoplasmic reticulum | 1.14.13.67 | CYP3A4 | -
HMR_2059 | 2-hydroxyestrone_C18H22O3 + SAM_C15H22N6O5S <=> 2-methoxyestrone_C19H24O3 + SAH_C14H20N6O5S | endoplasmic reticulum | 2.1.1.6 | (COMT) or (LRRC51) | -
HMR_2050 | estrone_C18H22O2 + H+_H + NADPH_C21H30N7O17P3 + O2_O2 => 4-hydroxyestrone_C18H22O3 + H2O_H2O + NADP+_C21H29N7O17P3 | compartment C_l | 1.14.13.67 | CYP3A4 | -
HMR_2077 | 4-hydroxyestrone_C18H22O3 + H2O2_H2O2 <=> estrone-3,4-semiquinone_C18H20O3 + 2 H+_H + H2O_H2O | compartment C_l | 1.11.1.7, 1.11.1.8, 1.11.2.2 | (MPO) or (TPO) or (PRDX6) or (EPX) or (LPO) | -
HMR_2056 | estrone_C18H22O2 + H+_H + NADPH_C21H30N7O17P3 + O2_O2 => 2-hydroxyestrone_C18H22O3 + H2O_H2O + NADP+_C21H29N7O17P3 | compartment C_l | 1.14.13.67 | CYP3A4 | -
HMR_2062 | 2-hydroxyestrone_C18H22O3 + H2O2_H2O2 <=> estrone-2,3-semiquinone_C18H20O3 + 2 H+_H + H2O_H2O | compartment C_l | 1.11.1.7, 1.11.1.8, 1.11.2.2 | (MPO) or (TPO) or (PRDX6) or (EPX) or (LPO) | -
HMR_2100 | 17beta-estradiol-2,3-semiquinone_C18H22O3 + 2 H+_H + H2O_H2O <=> 2-hydroxyestradiol-17beta_C18H24O3 + H2O2_H2O2 | compartment C_l | 1.11.1.7, 1.11.1.8, 1.11.2.2 | (MPO) or (TPO) or (PRDX6) or (EPX) or (LPO) | -
Peroxidase | 17beta-estradiol-3,4-semiquinone_C18H22O3 + 2 H2O_H2O <=> 4-hydroxy-17beta-estradiol_C18H24O3 + H2O2_H2O2 | compartment C_l | 1.11.1.7, 1.11.1.8, 1.11.2.2 | (MPO) or (TPO) or (PRDX6) or (EPX) or (LPO) | -

Genes: CYP3A43, CYP2D6, CYP3A5, CYP2C18, CYP2E1, CYP19A1, CYP1B1, CYP2C9, CYP2C8, CYP1A1, CYP1A2, CYP3A4, CYP3A7, CYP2C19, CYP4F11, CYP4Z1, CYP4F12, CYP2B6, CYP2F1, CYP2A13, CYP2A7, CYP2A6, HSD17B6, HSD17B2, ENSG00000099251, HSD17B1, ENSG00000112474, HSD17B7, HSD17B12, HSD17B11, HSD17B8, SULT1E1, ARSD, STS, COMT, LRRC51, MPO, TPO, PRDX6, EPX, LPO, MGST1, GSTO2, GSTP1, MGST2, GSTZ1, GSTM1, GSTM5, GSTO1, HPGDS, GSTM4, GSTA3, GSTA5, GSTK1, GSTM2, GSTA1, GSTA2

Subsystem: Estrogen metabolism